De Novo Triacylglycerol Biosynthesis TG(10:0/a-21:0/13:0) (SMP0032010, PW032909)

Organism: Homo sapiens
Category: Metabolite Pathway / Metabolic

Reactions
1. NADH + Dihydroxyacetone phosphate + Hydrogen Ion => NAD + Glycerol 3-phosphate; enzyme: Glycerol-3-phosphate dehydrogenase [NAD(+)], cytoplasmic (GPD1)
2. Decanoyl-CoA + Glycerol 3-phosphate => Coenzyme A + LPA(10:0/0:0); enzyme: Glycerol-3-phosphate acyltransferase 1, mitochondrial (GPAM)
3. Anteisoheneicosanoyl-CoA + LPA(10:0/0:0) => Coenzyme A + PA(10:0/a-21:0); enzyme: 1-acyl-sn-glycerol-3-phosphate acyltransferase alpha (AGPAT1)
4. Water + PA(10:0/a-21:0) => DG(10:0/a-21:0/0:0) + Phosphate; enzyme: Phosphatidate phosphatase LPIN1 (LPIN1)
5. Tridecanoyl-CoA + DG(10:0/a-21:0/0:0) => Coenzyme A + TG(10:0/a-21:0/13:0); enzyme: Diacylglycerol O-acyltransferase 1 (DGAT1)

Linked pathways
Glycolysis via Dihydroxyacetone phosphate

Proteins
Glycerol-3-phosphate acyltransferase 1, mitochondrial (GPAM, Q9HCL2); Glycerol-3-phosphate dehydrogenase [NAD(+)], cytoplasmic (GPD1, P21695); 1-acyl-sn-glycerol-3-phosphate acyltransferase alpha (AGPAT1, Q99943); Diacylglycerol O-acyltransferase 1 (DGAT1, O75907); Phosphatidate phosphatase LPIN1 (LPIN1, Q14693)

Metabolites
Anteisoheneicosanoyl-CoA; Coenzyme A; DG(10:0/a-21:0/0:0); Decanoyl-CoA; Dihydroxyacetone phosphate; Glycerol 3-phosphate; Hydrogen Ion; LPA(10:0/0:0); NAD; NADH; PA(10:0/a-21:0); Phosphate; TG(10:0/a-21:0/13:0); Tridecanoyl-CoA; Water

Description
A triglyceride (TG, triacylglycerol, TAG, or triacylglyceride) is an ester derived from glycerol and three fatty acids. Triglycerides are the main constituents of body fat in humans and other animals, as well as vegetable fat. They are also present in the blood to enable the bidirectional transference of adipose fat and blood glucose from the liver, and are a major component of human skin oils. (Wikipedia) De novo biosynthesis of triglycerides is also known as the phosphatidic acid pathway, and it is mainly associated with the liver and adipose tissue. All membrane-localized enzymes are coloured dark green in the image. First, dihydroxyacetone phosphate (or glycerone phosphate) from glycolysis is used by the cytosolic enzyme glycerol-3-phosphate dehydrogenase [NAD(+)] to synthesize sn-glycerol 3-phosphate. Second, the mitochondrial outer membrane enzyme glycerol-3-phosphate acyltransferase esterifies an acyl-group to the sn-1 position of sn-glycerol 3-phosphate to form 1-acyl-sn-glycerol 3-phosphate (lysophosphatidic acid or LPA). The next three steps are localized to the endoplasmic reticulum membrane. The enzyme 1-acyl-sn-glycerol-3-phosphate acyltransferase converts LPA into phosphatidic acid (1,2-diacyl-sn-glycerol 3-phosphate) by esterifying an acyl-group to the sn-2 position of the glycerol backbone. Next, magnesium-dependent phosphatidate phosphatase catalyzes the conversion of phosphatidic acid into diacylglycerol. Last, the enzyme diacylglycerol O-acyltransferase synthesizes triacylglycerol from diacylglycerol and a fatty acyl-CoA.

References
PMID 18238778, PMID 21873652, PMID 16214399, PMID 8944226, PMID 24549054, PMID 7772607, PMID 14702039, PMID 17974005